One subsystem of lane122s000607_bin.1.p (franciscozorrilla/soil_auxo), a genome-scale metabolic model of an organism or community that the file does not name: 13 reactions and 13 genes.
The model file names no subsystems; reactions are grouped by the subsystem or pathway that their identifiers have in BiGG, VMH, KEGG or MetaCyc, so a group may be only a fragment of its pathway.

1. Aspartate kinase, EC 2.7.2.4
   L-Aspartate + ATP <=> 4-Phospho-L-aspartate + ADP  (cytosol)
   Genes: NODE_3149_length_543_cov_0_866953_1

2. Aspartate-semialdehyde dehydrogenase, EC 1.2.1.11
   L-Aspartate 4-semialdehyde + NADP+ + Phosphate <=> 4-Phospho-L-aspartate + H+ + NADPH  (cytosol)
   Genes: NODE_173_length_6003_cov_2_258522_7

3. L-allo-threonine dehydrogenase, EC 1.1.1.381
   L-Allo-threonine + NADP+ <=> L-2-Amino-3-oxobutanoate + H+ + NADPH  (cytosol)

4. Homoserine dehydrogenase (NADPH), EC 1.1.1.3
   L-Homoserine + NADP+ <=> L-Aspartate 4-semialdehyde + H+ + NADPH  (cytosol)
   Genes: NODE_131_length_6493_cov_1_652120_6

5. Dihydrodipicolinate synthase
   L-Aspartate 4-semialdehyde + Pyruvate => 2,3-Dihydrodipicolinate + 2 H2O + H+  (cytosol)
   Genes: NODE_122_length_6587_cov_1_161751_5 or NODE_2997_length_601_cov_1_156489_1

6. Dihydrodipicolinate reductase (NADPH), EC 1.3.1.26
   2,3-Dihydrodipicolinate + H+ + NADPH => NADP+ + 2,3,4,5-Tetrahydrodipicolinate  (cytosol)
   Genes: NODE_48_length_8756_cov_2_076507_5

7. Tetrahydrodipicolinate succinylase, EC 2.3.1.117
   H2O + Succinyl-CoA + 2,3,4,5-Tetrahydrodipicolinate => CoA + N-Succinyl-2-L-amino-6-oxoheptanedioate  (cytosol)

8. Succinyldiaminopimelate transaminase, EC 2.6.1.17
   2-Oxoglutarate + N-Succinyl-LL-2,6-diaminoheptanedioate <=> L-Glutamate + N-Succinyl-2-L-amino-6-oxoheptanedioate  (cytosol)

9. Succinyl-diaminopimelate desuccinylase, EC 3.5.1.18
   H2O + N-Succinyl-LL-2,6-diaminoheptanedioate => LL-2,6-Diaminoheptanedioate + Succinate  (cytosol)
   Genes: NODE_233_length_5333_cov_1_554604_4 or NODE_74_length_7745_cov_1_771127_8

10. Diaminopimelate epimerase, EC 5.1.1.7
   LL-2,6-Diaminoheptanedioate <=> Meso-2,6-Diaminoheptanedioate  (cytosol)
   Genes: NODE_105_length_6869_cov_1_650766_5

11. Diaminopimelate decarboxylase, EC 4.1.1.20
   Meso-2,6-Diaminoheptanedioate + H+ => CO2 + L-Lysine  (cytosol)
   Genes: NODE_52_length_8634_cov_2_006194_1

12. Threonine aldolase, EC 4.1.2.48, 4.1.2.5
   L-Threonine => Acetaldehyde + Glycine  (cytosol)
   Genes: NODE_105_length_6869_cov_1_650766_6 or NODE_1179_length_2402_cov_1_464946_2 or NODE_14_length_11640_cov_1_885237_5

13. L-allo-Threonine Aldolase
   L-Allo-threonine => Acetaldehyde + Glycine  (cytosol)
   Genes: NODE_105_length_6869_cov_1_650766_6 or NODE_1179_length_2402_cov_1_464946_2 or NODE_14_length_11640_cov_1_885237_5

Genes: NODE_173_length_6003_cov_2_258522_7, NODE_3149_length_543_cov_0_866953_1, NODE_52_length_8634_cov_2_006194_1, NODE_105_length_6869_cov_1_650766_5, NODE_48_length_8756_cov_2_076507_5, NODE_122_length_6587_cov_1_161751_5, NODE_2997_length_601_cov_1_156489_1, NODE_131_length_6493_cov_1_652120_6, NODE_233_length_5333_cov_1_554604_4, NODE_74_length_7745_cov_1_771127_8, NODE_105_length_6869_cov_1_650766_6, NODE_1179_length_2402_cov_1_464946_2, NODE_14_length_11640_cov_1_885237_5

Subsystem: Threonine and Lysine Metabolism